One subsystem of SRR9275076.asm1 (Gibbons-Lab/2021_microbiome_course_data), a genome-scale metabolic model of an organism or community that the file does not name: 18 reactions and 15 genes.
The model file names no subsystems; reactions are grouped by the subsystem or pathway that their identifiers have in BiGG, VMH, KEGG or MetaCyc, so a group may be only a fragment of its pathway.

1. Alkaline phosphatase (Dihydroneopterin)
   2-Amino-4-hydroxy-6-(erythro-1,2,3-trihydroxypropyl)dihydropteridine triphosphate + 3 H2O -> Dihydroneopterin + 2 H+ + 3 Phosphate  (cytosol)
   Genes: k141_31_39

2. 4-(cytidine 5'-diphospho)-2-C-methyl-D-erythritol kinase
   4-(cytidine 5'-diphospho)-2-C-methyl-D-erythritol + ATP -> 2-phospho-4-(cytidine 5'-diphospho)-2-C-methyl-D-erythritol + ADP + H+  (cytosol)
   Genes: k141_37_6

3. Dephospho-CoA kinase
   ATP + Dephospho-CoA -> ADP + CoA + H+  (cytosol)
   Genes: k141_22_21

4. GTP cyclohydrolase II
   GTP + 3 H2O -> 2 5 Diamino 6 hydroxy 4 5 phosphoribosylamino pyrimidine + Formate + 2 H+ + Diphosphate  (cytosol)

5. ATP:GTP 3'-diphosphotransferase, EC 2.7.6.5
   ATP + GTP -> AMP + Guanosine 3'-diphosphate 5'-triphosphate + H+  (cytosol)
   Genes: k141_27_34 or k141_27_62

6. Hydroxymethylpyrimidine kinase (ATP)
   4-Amino-5-hydroxymethyl-2-methylpyrimidine + ATP -> 4-Amino-2-methyl-5-phosphomethylpyrimidine + ADP + H+  (cytosol)
   Genes: k141_27_198

7. Lipoate-ATP adenylate transferase
   ATP + H+ + Lipoate -> Lipoyl-AMP + Diphosphate  (cytosol)
   Genes: k141_4_25

8. NAD kinase
   ATP + NAD+ -> ADP + NADP+ + H+  (cytosol)
   Genes: k141_25_185

9. Phosphopantothenate-cysteine ligase
   D-4'-Phosphopantothenate + CTP + L-Cysteine -> N-((R)-4-Phosphopantothenoyl)-L-cysteine + CMP + Diphosphate + H+  (cytosol)
   Genes: k141_37_515

10. Riboflavin kinase
   ATP + Riboflavin C17H20N4O6 -> ADP + FMN C17H19N4O9P + H+  (cytosol)
   Genes: k141_37_390

11. FMN adenylyltransferase
   ATP + FMN C17H19N4O9P + H+ -> FAD + Diphosphate  (cytosol)
   Genes: k141_37_390

12. Riboflavin synthase
   4-(1-D-Ribitylamino)-5-aminouracil + 3,4-dihydroxy-2-butanone 4-phosphate -> 6,7-Dimethyl-8-(1-D-ribityl)lumazine + 2 H2O + Phosphate  (cytosol)

13. Staphyloferrin A Mediated Iron Acquisition
   Fe2+ + Staphyloferrin A <-> Iron bound extracellular staphyloferrin A  (extracellular space)
   Genes: k141_27_71

14. Staphyloferrin B Mediated Iron Acquisition
   Fe2+ + Staphyloferrin B <-> Iron bound extracellular staphyloferrin B  (extracellular space)
   Genes: k141_27_71

15. Hydrogen peroxide reductase (thioredoxin), EC 1.11.1.15, 1.11.1.16
   Hydrogen peroxide + Reduced thioredoxin -> 2 H2O + Oxidized thioredoxin  (cytosol)
   Genes: k141_25_176 or k141_4_13

16. Glycine-cleavage complex
   GcvH N6-(lipoyl)lysine + Glycine + H+ -> CO2 + S-Aminomethyldihydrolipoylprotein (gcvH)  (cytosol)
   Genes: k141_4_18

17. Glycine cleavage complex
   S-Aminomethyldihydrolipoylprotein (gcvH) + 5,6,7,8-Tetrahydrofolate -> Dihydrolipolprotein (gcvH) + 5,10-Methylenetetrahydrofolate + Ammonium  (cytosol)
   Genes: k141_4_18

18. Glycine-cleavage complex
   Dihydrolipolprotein (gcvH) + NAD+ <-> GcvH N6-(lipoyl)lysine + H+ + NADH  (cytosol)
   Genes: k141_25_220 and k141_4_18

Genes: k141_31_39, k141_37_6, k141_22_21, k141_37_390, k141_4_18, k141_25_220, k141_27_34, k141_27_62, k141_27_198, k141_4_25, k141_25_185, k141_37_515, k141_27_71, k141_25_176, k141_4_13

Subsystem: Cofactor and Prosthetic Group Metabolism